Cardiolipin Biosynthesis CL(20:3(11Z,14Z,17Z)/20:4(5Z,8Z,11Z,14Z)/18:1(9Z)/20:2(11Z,14Z)) (SMP0250357)

Organism: Homo sapiens
Category: Metabolite Pathway / Metabolic

Summary:
Cardiolipin (CL) is an important component of the inner mitochondrial membrane where it constitutes about 20% of the total lipid composition. It is essential for the optimal function of numerous enzymes that are involved in mitochondrial energy metabolism (Wikipedia). Cardiolipin biosynthesis occurs mainly in the mitochondria, but there also exists an alternative synthesis route for CDP-diacylglycerol that takes place in the endoplasmic reticulum. This second route may supplement this pathway. All membrane-localized enzymes are coloured dark green in the image. First, dihydroxyacetone phosphate (or glycerone phosphate) from glycolysis is used by the cytosolic enzyme glycerol-3-phosphate dehydrogenase [NAD(+)] to synthesize sn-glycerol 3-phosphate. Second, the mitochondrial outer membrane enzyme glycerol-3-phosphate acyltransferase esterifies an acyl-group to the sn-1 position of sn-glycerol 3-phosphate to form 1-acyl-sn-glycerol 3-phosphate (lysophosphatidic acid or LPA). Third, the enzyme 1-acyl-sn-glycerol-3-phosphate acyltransferase converts LPA into phosphatidic acid (PA or 1,2-diacyl-sn-glycerol 3-phosphate) by esterifying an acyl-group to the sn-2 position of the glycerol backbone. PA is then transferred to the inner mitochondrial membrane to continue cardiolipin synthesis. Fourth, magnesium-dependent phosphatidate cytidylyltransferase catalyzes the conversion of PA into CDP-diacylglycerol. Fifth, CDP-diacylglycerol--glycerol-3-phosphate 3-phosphatidyltransferase synthesizes phosphatidylglycerophosphate (PGP). Sixth, phosphatidylglycerophosphatase and protein-tyrosine phosphatase dephosphorylates PGP to form phosphatidylglycerol (PG). Last, cardiolipin synthase catalyzes the synthesis of cardiolipin by transferring a phosphatidyl group from a second CDP-diacylglycerol to PG. It requires a divalent metal cation cofactor.

Reactions among these elements:
1. Dihydroxyacetone phosphate + NADH => Glycerol 3-phosphate + NAD; catalyst: Glycerol-3-phosphate dehydrogenase [NAD(+)], cytoplasmic (GPD1)

Proteins:
Glycerol-3-phosphate dehydrogenase [NAD(+)], cytoplasmic (GPD1, P21695); 1-Acyl-sn-glycerol-3-phosphate acyltransferase epsilon (AGPAT5, Q9NUQ2); Phosphatidate cytidylyltransferase 2 (CDS2, O95674); CDP-diacylglycerol--glycerol-3-phosphate 3-phosphatidyltransferase, mitochondrial (PGS1, Q32NB8); Phosphatidylglycerophosphatase and protein-tyrosine phosphatase 1 (PTPMT1, Q8WUK0); Cardiolipin synthase (CRLS1, Q9UJA2); Glycerol-3-phosphate acyltransferase

Genes in the diagram:
GPAM

Metabolites:
Arachidonyl-CoA; Coenzyme A; Cytidine monophosphate; Cytidine triphosphate; Dihydroxyacetone phosphate; Eicosatrienoyl-CoA; Glycerol 3-phosphate; Hydrogen Ion; NAD; NADH; PG(16:0/16:0); Phosphate; Pyrophosphate; Water

References:
PMID 16678169, PMID 21173190, PMID 22409430, PMID 16460752, PMID 24549054, PMID 7772607, PMID 14702039, PMID 17974005